One subsystem of AGORA2 Escherichia coli 2729250, a genome-scale metabolic model of Escherichia coli 2729250, version 2.01: 34 reactions and 38 genes.

1. 3-hydroxycinnamate hydroxylase, EC 1.14.13.-
   3-hydroxycinnamic acid + H+ + NADH + O2 → 2,3-dihydroxicinnamic acid + H2O + NAD+  (cytosol)
   Genes: EC2729250_RS01715

2. 2,3-dihydroxycinnamate 1,2-dioxygenase, EC 1.13.11.16
   2,3-dihydroxicinnamic acid + O2 → H+ + 2-hydroxy-6-ketononatrienedioate  (cytosol)
   Genes: EC2729250_RS01720

3. 2-hydroxy-6-ketononotrienedioate hydrolase, EC 3.7.1.14
   H2O + 2-hydroxy-6-ketononatrienedioate → Fumarate + H+ + 2-Oxopent-4-enoate  (cytosol)
   Genes: EC2729250_RS01725

4. 2-oxopent-4-enoate hydratase, EC 4.2.1.80
   H2O + 2-Oxopent-4-enoate → 4-Hydroxy-2-oxopentanoate  (cytosol)
   Genes: WP_000160734.1 or EC2729250_RS01730

5. 4-hydroxy-2-oxopentanoate aldolase, EC 4.1.3.39
   4-Hydroxy-2-oxopentanoate → Acetaldehyde + Pyruvate  (cytosol)
   Genes: (EC2729250_RS01740 or WP_001013499.1) or (WP_001013499.1 or EC2729250_RS01740)

6. 3-(3-hydroxy-phenyl)propionate hydroxylase, EC 1.14.13.-
   3-(3-hydroxy-phenyl)propionate + H+ + NADH + O2 → 3-(2,3-Dihydroxyphenyl)propanoate + H2O + NAD+  (cytosol)
   Genes: EC2729250_RS01715

7. 2,3-dihydroxypheylpropionate 1,2-dioxygenase, EC 1.13.11.16
   3-(2,3-Dihydroxyphenyl)propanoate + O2 → H+ + 2-Hydroxy-6-oxonona-2,4-diene-1,9-dioate  (cytosol)
   Genes: EC2729250_RS01720

8. 2-hydroxy-6-ketonona-2,4-dienedioic acid hydrolase, EC 3.7.1.-
   H2O + 2-Hydroxy-6-oxonona-2,4-diene-1,9-dioate → H+ + 2-Oxopent-4-enoate + Succinate  (cytosol)
   Genes: EC2729250_RS01725

9. Cinnamate dioxygenase, EC 1.14.12.19, 1.14.12.-
   trans-Cinnamate + H+ + NADH + O2 → cis-3-(3-carboxyethenyl)-3,5-cyclohexadiene-1,2-diol + NAD+  (cytosol)
   Genes: EC2729250_RS13855 or EC2729250_RS13860

10. 2,3-dihydroxycinnamate dehydrogenase, EC 1.3.1.87
   cis-3-(3-carboxyethenyl)-3,5-cyclohexadiene-1,2-diol + NAD+ → 2,3-dihydroxicinnamic acid + H+ + NADH  (cytosol)
   Genes: EC2729250_RS13870

11. 3-deoxy-D-arabino-heptulosonate 7-phosphate synthetase, EC 4.1.2.15
   D-Erythrose 4-phosphate + H2O + Phosphoenolpyruvate → 2-Dehydro-3-deoxy-D-arabino-heptonate 7-phosphate + phosphate  (cytosol)
   Genes: unknown gene and (EC2729250_RS09855 or EC2729250_RS03680 or EC2729250_RS14180) and unknown gene

12. 3-dehydroquinate synthase, EC 4.2.3.4
   2-Dehydro-3-deoxy-D-arabino-heptonate 7-phosphate → 3-Dehydroquinate + phosphate  (cytosol)
   Genes: WP_000439846.1 or EC2729250_RS18990

13. 3-dehydroquinate dehydratase, irreversible, EC 4.2.1.10
   3-Dehydroquinate → 3-Dehydroshikimate + H2O  (cytosol)
   Genes: EC2729250_RS09790

14. shikimate dehydrogenase, EC 1.1.1.25
   3-Dehydroshikimate + H+ + NADPH ⇌ NADP+ + Shikimate  (cytosol)
   Genes: EC2729250_RS18705 or EC2729250_RS09785 or WP_000451211.1 or WP_000383460.1

15. shikimate:NAD+ 3-oxidoreductase
   NAD+ + Shikimate ⇌ 3-Dehydroshikimate + H+ + NADH  (cytosol)
   Genes: WP_000383460.1

16. shikimate kinase, EC 2.7.1.71
   ATP + Shikimate → ADP + H+ + Shikimate 5-phosphate  (cytosol)
   Genes: 1116004.3.3756_1.peg

17. 3-phosphoshikimate 1-carboxyvinyltransferase, EC 2.5.1.19
   Phosphoenolpyruvate + Shikimate 5-phosphate ⇌ 5-O-(1-Carboxyvinyl)-3-phosphoshikimate + phosphate  (cytosol)
   Genes: 1116004.3.979_6.peg

18. chorismate synthase, EC 4.2.3.5
   5-O-(1-Carboxyvinyl)-3-phosphoshikimate → chorismate + phosphate  (cytosol)
   Genes: 1116004.3.2550_9.peg

19. chorismate mutase, EC 5.4.99.5
   chorismate → Prephenate  (cytosol)
   Genes: 1116004.3.2798_10_13.peg or 1116004.3.2799_10_23.peg

20. L-arogenate aminotransferase
   L-Arogenate + 2-Oxoglutarate ⇌ L-glutamate + Prephenate  (cytosol)
   Genes: EC2729250_RS17660 or WP_001297164.1

21. Phenylalanine Transaminase, EC 2.6.1.1, 2.6.1.42, 2.6.1.5, 2.6.1.57, 2.6.1.58, 2.6.1.9
   2-Oxoglutarate + L-phenylalanine ⇌ L-glutamate + keto-phenylpyruvate  (cytosol)
   Genes: 1116004.3.2222_20.peg or 1116004.3.4459_16.peg or 1116004.3.4630_21.peg or 1116004.3.999_21.peg

22. Phenylpyruvate:Oxygen Oxidoreductase (Hydroxylating, Decarboxylating), EC 1.13.11.27
   O2 + keto-phenylpyruvate → 2-Hydroxyphenylacetate + CO2  (cytosol)
   Genes: EC2729250_RS23365 or EC2729250_RS23365

23. L-arogenate:2-oxoglutarate aminotransferase, EC 2.6.1.57
   L-Arogenate + Oxaloacetate ⇌ L-aspartate + Prephenate  (cytosol)
   Genes: 1116004.3.2222_20.peg or 1116004.3.4459_16.peg or 1116004.3.4630_21.peg or 1116004.3.999_21.peg

24. prephenate dehydratase, EC 4.2.1.51
   H+ + Prephenate → CO2 + H2O + keto-phenylpyruvate  (cytosol)
   Genes: 1116004.3.2798_10_13.peg

25. L-quinate:NADP+ 3-oxidoreductase
   NADP+ + Quinate ⇌ 3-Dehydroquinate + H+ + NADPH  (cytosol)
   Genes: WP_000383460.1

26. Quinate:NAD+ 5-oxidoreductase
   NAD+ + Quinate ⇌ 3-Dehydroquinate + H+ + NADH  (cytosol)
   Genes: WP_000383460.1

27. Melilotate 3-monooxygenase, EC 1.14.13.4
   H+ + Melilotate + NADH + O2 → 3-(2,3-Dihydroxyphenyl)propanoate + H2O + NAD+  (cytosol)
   Genes: EC2729250_RS01715

28. L-Phenylalanine Carboxy-Lyase, EC 4.1.1.28, 4.1.1.53
   H+ + L-phenylalanine → CO2 + 2-phenylethanamine  (cytosol)
   Genes: WP_001005579.1 or EC2729250_RS22040

29. Phenylpropanoate Dioxygenase, EC 1.14.12.19
   H+ + NADH + O2 + Phenylpropanoate → cis-3-(3-carboxyethyl)-3,5-cyclohexadiene-1,2-diol + NAD+  (cytosol)
   Genes: EC2729250_RS13855 or EC2729250_RS13860 or (EC2729250_RS13875 and EC2729250_RS13865)

30. 2,3-dihydroxyphenylpropionate dehydrogenase, EC 1.3.1.87
   cis-3-(3-carboxyethyl)-3,5-cyclohexadiene-1,2-diol + NAD+ → 3-(2,3-Dihydroxyphenyl)propanoate + H+ + NADH  (cytosol)
   Genes: EC2729250_RS13870

31. Phenylacetaldehyde:NAD+ Oxidoreductase Phenylalanine Metabolism Styrene Degradation, EC 1.2.1.5
   H2O + NAD+ + phenylacetaldehyde → 2 H+ + NADH + phenylacetate  (cytosol)
   Genes: EC2729250_RS07840

32. Phenylacetate Coenzyme A Ligase, EC 6.2.1.30
   ATP + CoA + phenylacetate → AMP + phenylacetyl-CoA(4-) + Diphosphate  (cytosol)
   Genes: EC2729250_RS07905

33. predicted multicomponent oxygenase/reductase subunit for phenylacetic acid degradation, EC 1.14.13.149
   H2O + O2 + phenylacetyl-CoA(4-) → cis-dihydrodiol derivative of phenylacetyl-CoA  (cytosol)

34. Beta-ketoadipyl-CoA thiolase, EC 2.3.1.16
   CoA + cis-dihydrodiol derivative of phenylacetyl-CoA + H2O → Acetyl-CoA + 3-hydroxyadipyl-CoA  (cytosol)

Genes: EC2729250_RS01715, 1116004.3.2798_10_13.peg, 1116004.3.2799_10_23.peg, 1116004.3.2550_9.peg, EC2729250_RS13855, EC2729250_RS13860, EC2729250_RS09855, EC2729250_RS03680, EC2729250_RS14180, EC2729250_RS13870, EC2729250_RS01720, WP_000439846.1, EC2729250_RS18990, EC2729250_RS09790, EC2729250_RS01725, EC2729250_RS01740, WP_001013499.1, EC2729250_RS17660, WP_001297164.1, 1116004.3.2222_20.peg, 1116004.3.4459_16.peg, 1116004.3.4630_21.peg, 1116004.3.999_21.peg, WP_000160734.1, EC2729250_RS01730, EC2729250_RS07905, WP_001005579.1, EC2729250_RS22040, EC2729250_RS23365, EC2729250_RS13875, EC2729250_RS13865, 1116004.3.979_6.peg, WP_000383460.1, EC2729250_RS18705, EC2729250_RS09785, WP_000451211.1, 1116004.3.3756_1.peg, EC2729250_RS07840

Subsystem: Phenylalanine metabolism